N-acetylglucosamine degradation I in an organism or community that the file does not name
Subsystem of Caccosoma_faecigallinarum_corn_gapFilled_adapted (ParkinsonLab/Chicken_microbiome), a genome-scale metabolic model of an organism or community that the file does not name. It holds 4 reactions and 2 genes.

reaction | equation | compartment | EC | gene rule | PMID
N-Acetyl-D-glucosamine-6-phosphate amidohydrolase | H2O + N-Acetyl-D-glucosamine 6-phosphate → Acetate + D-Glucosamine phosphate | cytosol | 3.5.1.25, 3.5.1.80 | k141_141_20204_21325 | -
N-Acetyl-D-galactosamine 6-phosphate amidohydrolase | H2O + N-Acetyl-D-galactosamine 6-phosphate ⇌ Acetate + D-Galactosamine 6-phosphate | cytosol | 3.5.1.25, 3.5.1.80 | k141_141_20204_21325 | -
D-glucosamine-6-phosphate aminohydrolase (ketol isomerizing) | H2O + D-Glucosamine phosphate → NH3 + D-fructose-6-phosphate | cytosol | 3.5.99.6, 5.3.1.10 | k141_112_11837_12547 | -
D-glucosamine-6-phosphate aminohydrolase (ketol isomerizing) | H2O + D-Glucosamine phosphate → NH3 + 6-O-phosphonato-beta-D-fructofuranose | cytosol | 3.5.99.6, 5.3.1.10 | k141_112_11837_12547 | -

Genes: k141_112_11837_12547, k141_141_20204_21325